# De Novo Triacylglycerol Biosynthesis TG(19:0/i-24:0/15:0) (SMP0105363, PW106404)

Organism: Rattus norvegicus
Category: Metabolic

## Summary
A triglyceride (TG, triacylglycerol, TAG, or triacylglyceride) is an ester derived from glycerol and three fatty acids. Triglycerides are the main constituents of body fat in humans and other animals, as well as vegetable fat. They are also present in the blood to enable the bidirectional transference of adipose fat and blood glucose from the liver, and are a major component of human skin oils (Wikipedia). De novo biosynthesis of triglycerides is also known as the phosphatidic acid pathway, and it is mainly associated with the liver and adipose tissue. All membrane-localized enzymes are coloured dark green in the image. First, dihydroxyacetone phosphate (or glycerone phosphate) from glycolysis is used by the cytosolic enzyme glycerol-3-phosphate dehydrogenase [NAD(+)] to synthesize sn-glycerol 3-phosphate. Second, the mitochondrial outer membrane enzyme glycerol-3-phosphate acyltransferase esterifies an acyl-group to the sn-1 position of sn-glycerol 3-phosphate to form 1-acyl-sn-glycerol 3-phosphate (lysophosphatidic acid or LPA). The next three steps are localized to the endoplasmic reticulum membrane. The enzyme 1-acyl-sn-glycerol-3-phosphate acyltransferase converts LPA into phosphatidic acid (1,2-diacyl-sn-glycerol 3-phosphate) by esterifying an acyl-group to the sn-2 position of the glycerol backbone. Next, magnesium-dependent phosphatidate phosphatase catalyzes the conversion of phosphatidic acid into diacylglycerol. Last, the enzyme diacylglycerol O-acyltransferase synthesizes triacylglycerol from diacylglycerol and a fatty acyl-CoA.

## Proteins
Glycerol-3-phosphate dehydrogenase [NAD(+)] (Gpd1l, D3ZAP9); Glycerol-3-phosphate acyltransferase 2, mitochondrial (Gpat2, D3ZI76); 1-acylglycerol-3-phosphate O-acyltransferase 1; Lipin 2; Diacylglycerol O-acyltransferase 1 (Dgat1, Q9ERM3)

## Metabolites
Coenzyme A; DG(19:0/i-24:0/0:0); Dihydroxyacetone phosphate; Glycerol 3-phosphate; Hydrogen Ion; Isotetracosanoyl-CoA; LPA(19:0/0:0); NAD; NADH; Nonadecanoyl-CoA; PA(19:0/i-24:0); Pentadecanoyl-CoA; Phosphate; TG(19:0/i-24:0/15:0); Water

## Reactions
1. NADH + Dihydroxyacetone phosphate + Hydrogen Ion => NAD + Glycerol 3-phosphate; catalyst: Glycerol-3-phosphate dehydrogenase [NAD(+)], cytoplasmic (Gpd1l)
2. Nonadecanoyl-CoA + Glycerol 3-phosphate => Coenzyme A + LPA(19:0/0:0); catalyst: Glycerol-3-phosphate acyltransferase 2, mitochondrial (Gpat2)
3. Transport: LPA(19:0/0:0) [Mitochondrial Outer Membrane] => LPA(19:0/0:0) [Endoplasmic Reticulum Membrane]
4. Isotetracosanoyl-CoA + LPA(19:0/0:0) => Coenzyme A + PA(19:0/i-24:0); catalyst: 1-acylglycerol-3-phosphate O-acyltransferase 1
5. Water + PA(19:0/i-24:0) => DG(19:0/i-24:0/0:0) + Phosphate; catalyst: Lipin 2
6. DG(19:0/i-24:0/0:0) + Pentadecanoyl-CoA => Coenzyme A + TG(19:0/i-24:0/15:0); catalyst: Diacylglycerol O-acyltransferase (Dgat1)

## Linked pathways
Glycolysis via Dihydroxyacetone phosphate